A KEGG organism pathway
Organism: Bacillus cabrialesii (Prokaryotes > Bacteria > Bacilli > Bacillus) (part 2 of 8)
Derived from the reference map by orthology, which does not show that the pathway is active here.

[Reaction sequence 8]
5) Glycerone phosphate <=> D-Glyceraldehyde 3-phosphate. D-Glyceraldehyde 3-phosphate <=> Glycerone phosphate (R01015, EC 5.3.1.1). Catalysed by triosephosphate isomerase (TIM): tpiA (EFK13_17410).
6) D-Glyceraldehyde 3-phosphate <=> 3-Phospho-D-glyceroyl phosphate. D-Glyceraldehyde 3-phosphate + Orthophosphate + NAD+ <=> 3-Phospho-D-glyceroyl phosphate + NADH + H+ (R01061, EC 1.2.1.12, 1.2.1.59). Catalysed by glyceraldehyde 3-phosphate dehydrogenase (phosphorylating): gap (EFK13_17420); glyceraldehyde-3-phosphate dehydrogenase (NAD(P)+) (phosphorylating): EFK13_14760. Alternatively: D-Glyceraldehyde 3-phosphate + Orthophosphate + NADP+ <=> 3-Phospho-D-glyceroyl phosphate + NADPH + H+ (R01063, EC 1.2.1.59). Catalysed by glyceraldehyde-3-phosphate dehydrogenase (NAD(P)+) (phosphorylating): EFK13_14760.
7) 3-Phospho-D-glyceroyl phosphate <=> 3-Phospho-D-glycerate. ATP + 3-Phospho-D-glycerate <=> ADP + 3-Phospho-D-glyceroyl phosphate (R01512, EC 2.7.2.3). Catalysed by phosphoglycerate kinase: EFK13_17415.
8) 3-Phospho-D-glycerate <=> 2-Phospho-D-glycerate. 2-Phospho-D-glycerate <=> 3-Phospho-D-glycerate (R01518, EC 5.4.2.12). Catalysed by 2,3-bisphosphoglycerate-independent phosphoglycerate mutase: gpmI (EFK13_17405).
9) 2-Phospho-D-glycerate <=> Phosphoenolpyruvate. 2-Phospho-D-glycerate <=> Phosphoenolpyruvate + H2O (R00658, EC 4.2.1.11). Catalysed by enolase 1/2/3: eno (EFK13_17400).
10) Phosphoenolpyruvate <=> Pyruvate. ATP + Pyruvate <=> ADP + Phosphoenolpyruvate (R00200, EC 2.7.1.40). Catalysed by pyruvate kinase: pyk (EFK13_14840).

[Reaction sequence 9]
1) 5-Phospho-alpha-D-ribose 1-diphosphate <=> 1-(5-Phospho-D-ribosyl)-ATP. 1-(5-Phospho-D-ribosyl)-ATP + Diphosphate <=> ATP + 5-Phospho-alpha-D-ribose 1-diphosphate (R01071, EC 2.4.2.17). Catalysed by ATP phosphoribosyltransferase: hisG (EFK13_17940); ATP phosphoribosyltransferase regulatory subunit: EFK13_17945.
2) 1-(5-Phospho-D-ribosyl)-ATP <=> Phosphoribosyl-AMP. 1-(5-Phospho-D-ribosyl)-ATP + H2O <=> Phosphoribosyl-AMP + Diphosphate (R04035, EC 3.6.1.31). Catalysed by phosphoribosyl-AMP cyclohydrolase / phosphoribosyl-ATP pyrophosphohydrolase: hisIE (EFK13_17910).
3) Phosphoribosyl-AMP <=> 5-(5-Phospho-D-ribosylaminoformimino)-1-(5-phosphoribosyl)-imidazole-4-carboxamide. Phosphoribosyl-AMP + H2O <=> 5-(5-Phospho-D-ribosylaminoformimino)-1-(5-phosphoribosyl)-imidazole-4-carboxamide (R04037, EC 3.5.4.19). Catalysed by phosphoribosyl-AMP cyclohydrolase / phosphoribosyl-ATP pyrophosphohydrolase: hisIE.
4) 5-(5-Phospho-D-ribosylaminoformimino)-1-(5-phosphoribosyl)-imidazole-4-carboxamide <=> N-(5'-Phospho-D-1'-ribulosylformimino)-5-amino-1-(5''-phospho-D-ribosyl)-4-imidazolecarboxamide (R04640, EC 5.3.1.16). Catalysed by phosphoribosylformimino-5-aminoimidazole carboxamide ribotide isomerase: hisA (EFK13_17920).
5) N-(5'-Phospho-D-1'-ribulosylformimino)-5-amino-1-(5''-phospho-D-ribosyl)-4-imidazolecarboxamide <=> D-erythro-1-(Imidazol-4-yl)glycerol 3-phosphate. N-(5'-Phospho-D-1'-ribulosylformimino)-5-amino-1-(5''-phospho-D-ribosyl)-4-imidazolecarboxamide + L-Glutamine <=> D-erythro-1-(Imidazol-4-yl)glycerol 3-phosphate + 1-(5'-Phosphoribosyl)-5-amino-4-imidazolecarboxamide + L-Glutamate (R04558, EC 4.3.2.10). Catalysed by imidazole glycerol-phosphate synthase subunit HisF: hisF (EFK13_17915); imidazole glycerol-phosphate synthase subunit HisH: hisH (EFK13_17925).
6) D-erythro-1-(Imidazol-4-yl)glycerol 3-phosphate <=> 3-(Imidazol-4-yl)-2-oxopropyl phosphate. D-erythro-1-(Imidazol-4-yl)glycerol 3-phosphate <=> 3-(Imidazol-4-yl)-2-oxopropyl phosphate + H2O (R03457, EC 4.2.1.19). Catalysed by imidazoleglycerol-phosphate dehydratase: hisB (EFK13_17930).
7) 3-(Imidazol-4-yl)-2-oxopropyl phosphate <=> L-Histidinol phosphate. L-Histidinol phosphate + 2-Oxoglutarate <=> 3-(Imidazol-4-yl)-2-oxopropyl phosphate + L-Glutamate (R03243, EC 2.6.1.9). Catalysed by histidinol-phosphate aminotransferase: hisC (EFK13_11470).
8) L-Histidinol phosphate <=> L-Histidinol. L-Histidinol phosphate + H2O <=> L-Histidinol + Orthophosphate (R03013, EC 3.1.3.15). Catalysed by histidinol-phosphatase (PHP family): hisJ (EFK13_15065).
9) L-Histidinol <=> L-Histidinal. L-Histidinol + NAD+ <=> L-Histidinal + NADH + H+ (R03012, EC 1.1.1.23). Catalysed by histidinol dehydrogenase: hisD (EFK13_17935).
10) L-Histidinal <=> L-Histidine. L-Histidinal + H2O + NAD+ <=> L-Histidine + NADH + H+ (R01163, EC 1.1.1.23). Catalysed by histidinol dehydrogenase: hisD.

[Reaction sequence 10]
1) L-Aspartate <=> 4-Phospho-L-aspartate. ATP + L-Aspartate <=> ADP + 4-Phospho-L-aspartate (R00480, EC 2.7.2.4). Catalysed by aspartate kinase: EFK13_02340, dapG (EFK13_09210), EFK13_14470.
2) 4-Phospho-L-aspartate <=> L-Aspartate 4-semialdehyde. L-Aspartate 4-semialdehyde + Orthophosphate + NADP+ <=> 4-Phospho-L-aspartate + NADPH + H+ (R02291, EC 1.2.1.11). Catalysed by aspartate-semialdehyde dehydrogenase: asd (EFK13_09205).
3) L-Aspartate 4-semialdehyde <=> (2S,4S)-4-Hydroxy-2,3,4,5-tetrahydrodipicolinate. L-Aspartate 4-semialdehyde + Pyruvate <=> (2S,4S)-4-Hydroxy-2,3,4,5-tetrahydrodipicolinate + H2O (R10147, EC 4.3.3.7). Catalysed by 4-hydroxy-tetrahydrodipicolinate synthase: dapA (EFK13_09215).
4) (2S,4S)-4-Hydroxy-2,3,4,5-tetrahydrodipicolinate <=> 2,3,4,5-Tetrahydrodipicolinate. 2,3,4,5-Tetrahydrodipicolinate + NAD+ + H2O <=> (2S,4S)-4-Hydroxy-2,3,4,5-tetrahydrodipicolinate + NADH + H+ (R04198, EC 1.17.1.8). Catalysed by 4-hydroxy-tetrahydrodipicolinate reductase: dapB (EFK13_11405). Alternatively: 2,3,4,5-Tetrahydrodipicolinate + NADP+ + H2O <=> (2S,4S)-4-Hydroxy-2,3,4,5-tetrahydrodipicolinate + NADPH + H+ (R04199, EC 1.17.1.8). Catalysed by 4-hydroxy-tetrahydrodipicolinate reductase: dapB.
5) 2,3,4,5-Tetrahydrodipicolinate <=> N-Acetyl-L-2-amino-6-oxopimelate. 2,3,4,5-Tetrahydrodipicolinate + Acetyl-CoA + H2O <=> N-Acetyl-L-2-amino-6-oxopimelate + CoA (R04364, EC 2.3.1.89). Catalysed by tetrahydrodipicolinate N-acetyltransferase: dapD (EFK13_07885).
6) N-Acetyl-L-2-amino-6-oxopimelate <=> N6-Acetyl-LL-2,6-diaminoheptanedioate. N6-Acetyl-LL-2,6-diaminoheptanedioate + 2-Oxoglutarate <=> N-Acetyl-L-2-amino-6-oxopimelate + L-Glutamate (R04467, EC 2.6.1.-). Catalysed by aminotransferase: EFK13_07795.
7) N6-Acetyl-LL-2,6-diaminoheptanedioate <=> LL-2,6-Diaminoheptanedioate. N6-Acetyl-LL-2,6-diaminoheptanedioate + H2O <=> Acetate + LL-2,6-Diaminoheptanedioate (R02733, EC 3.5.1.47). Catalysed by N-acetyldiaminopimelate deacetylase: EFK13_07890.
8) LL-2,6-Diaminoheptanedioate <=> meso-2,6-Diaminoheptanedioate (R02735, EC 5.1.1.7). Catalysed by diaminopimelate epimerase: dapF (EFK13_16490).
9) meso-2,6-Diaminoheptanedioate <=> L-Lysine. meso-2,6-Diaminoheptanedioate <=> L-Lysine + CO2 (R00451, EC 4.1.1.20). Catalysed by diaminopimelate decarboxylase: lysA (EFK13_11855).

[Reaction sequence 11 (genes listed for only part of it)]
1) L-Aspartate <=> 4-Phospho-L-aspartate. Reaction R00480 (EFK13_02340, dapG, EFK13_14470), as in step 1 of reaction sequence 10.
2) 4-Phospho-L-aspartate <=> L-Aspartate 4-semialdehyde. Reaction R02291 (asd), as in step 2 of reaction sequence 10.
3) L-Aspartate 4-semialdehyde <=> L-Homoserine. L-Homoserine + NAD+ <=> L-Aspartate 4-semialdehyde + NADH + H+ (R01773, EC 1.1.1.3). Catalysed by homoserine dehydrogenase: EFK13_16535. Alternatively: L-Homoserine + NADP+ <=> L-Aspartate 4-semialdehyde + NADPH + H+ (R01775, EC 1.1.1.3). Catalysed by homoserine dehydrogenase: EFK13_16535.
4) L-Homoserine <=> O-Succinyl-L-homoserine. Succinyl-CoA + L-Homoserine <=> CoA + O-Succinyl-L-homoserine (R01777, EC 2.3.1.46). Catalysed by homoserine O-succinyltransferase/O-acetyltransferase: metA (EFK13_11085).
5) O-Succinyl-L-homoserine <=> L-Cystathionine. O-Succinyl-L-homoserine + L-Cysteine <=> L-Cystathionine + Succinate (R03260, EC 2.5.1.48). Catalysed by cystathionine gamma-synthase: metI (EFK13_06620).
6) From the product of step 3: L-Homoserine <=> O-Phospho-L-homoserine. ATP + L-Homoserine <=> ADP + O-Phospho-L-homoserine (R01771, EC 2.7.1.39). Catalysed by homoserine kinase: thrB (EFK13_16525).
7) O-Phospho-L-homoserine <=> L-Cystathionine. Reaction R13363. No gene is listed for this step.
8) L-Cystathionine <=> L-Homocysteine. L-Cystathionine + H2O <=> L-Homocysteine + Ammonia + Pyruvate (R01286, EC 4.4.1.13). Catalysed by cysteine-S-conjugate beta-lyase: metC (EFK13_06625); cysteine-S-conjugate beta-lyase: patB (EFK13_16125).
9) L-Homocysteine <=> L-Methionine. 5-Methyltetrahydrofolate + L-Homocysteine <=> Tetrahydrofolate + L-Methionine (R00946, EC 2.1.1.13). Catalysed by methionine synthase / methylenetetrahydrofolate reductase (NADH): EFK13_06190. Alternatively: 5-Methyltetrahydropteroyltri-L-glutamate + L-Homocysteine <=> Tetrahydropteroyltri-L-glutamate + L-Methionine (R04405, EC 2.1.1.14). Catalysed by 5-methyltetrahydropteroyltriglutamate--homocysteine methyltransferase: metE (EFK13_07370).

[Reaction sequence 12]
1) GTP <=> 2,5-Diamino-6-(5-phospho-D-ribosylamino)pyrimidin-4(3H)-one. GTP + 4 H2O <=> Formate + 2,5-Diamino-6-(5-phospho-D-ribosylamino)pyrimidin-4(3H)-one + 2 Orthophosphate (R00425, EC 3.5.4.25). Catalysed by 3,4-dihydroxy 2-butanone 4-phosphate synthase / GTP cyclohydrolase II: EFK13_11800.
2) 2,5-Diamino-6-(5-phospho-D-ribosylamino)pyrimidin-4(3H)-one <=> 5-Amino-6-(5'-phosphoribosylamino)uracil. 2,5-Diamino-6-(5-phospho-D-ribosylamino)pyrimidin-4(3H)-one + H2O <=> 5-Amino-6-(5'-phosphoribosylamino)uracil + Ammonia (R03459, EC 3.5.4.26). Catalysed by diaminohydroxyphosphoribosylaminopyrimidine deaminase / 5-amino-6-(5-phosphoribosylamino)uracil reductase: ribD (EFK13_11810).
3) 5-Amino-6-(5'-phosphoribosylamino)uracil <=> 5-Amino-6-(5'-phospho-D-ribitylamino)uracil. 5-Amino-6-(5'-phospho-D-ribitylamino)uracil + NADP+ <=> 5-Amino-6-(5'-phosphoribosylamino)uracil + NADPH + H+ (R03458, EC 1.1.1.193). Catalysed by diaminohydroxyphosphoribosylaminopyrimidine deaminase / 5-amino-6-(5-phosphoribosylamino)uracil reductase: ribD.
4) 5-Amino-6-(5'-phospho-D-ribitylamino)uracil <=> 5-Amino-6-(1-D-ribitylamino)uracil. 5-Amino-6-(5'-phospho-D-ribitylamino)uracil + H2O <=> 5-Amino-6-(1-D-ribitylamino)uracil + Orthophosphate (R07280, EC 3.1.3.104). Catalysed by 5-amino-6-(5-phospho-D-ribitylamino)uracil phosphatase: EFK13_02475, yitU (EFK13_06235), ywtE (EFK13_18450).
5) New starting compound: D-Ribulose 5-phosphate <=> L-3,4-Dihydroxybutan-2-one 4-phosphate. D-Ribulose 5-phosphate <=> L-3,4-Dihydroxybutan-2-one 4-phosphate + Formate (R07281, EC 4.1.99.12). Catalysed by 3,4-dihydroxy 2-butanone 4-phosphate synthase / GTP cyclohydrolase II: EFK13_11800.
6) 5-Amino-6-(1-D-ribitylamino)uracil + L-3,4-Dihydroxybutan-2-one 4-phosphate <=> 6,7-Dimethyl-8-(D-ribityl)lumazine. 5-Amino-6-(1-D-ribitylamino)uracil + L-3,4-Dihydroxybutan-2-one 4-phosphate <=> 6,7-Dimethyl-8-(D-ribityl)lumazine + 2 H2O + Orthophosphate (R04457, EC 2.5.1.78). Catalysed by 6,7-dimethyl-8-ribityllumazine synthase: ribH (EFK13_11795).
7) 6,7-Dimethyl-8-(D-ribityl)lumazine <=> Riboflavin. 2 6,7-Dimethyl-8-(D-ribityl)lumazine <=> Riboflavin + 5-Amino-6-(1-D-ribitylamino)uracil (R00066, EC 2.5.1.9). Catalysed by riboflavin synthase: ribE (EFK13_11805).
8) Riboflavin <=> FMN. ATP + Riboflavin <=> ADP + FMN (R00549, EC 2.7.1.26). Catalysed by riboflavin kinase: EFK13_14910; riboflavin kinase / FMN adenylyltransferase: ribF (EFK13_09165).
9) FMN <=> FAD. ATP + FMN <=> Diphosphate + FAD (R00161, EC 2.7.7.2). Catalysed by riboflavin kinase / FMN adenylyltransferase: ribF.

[Reaction sequence 13]
1) Oxaloacetate <=> Phosphoenolpyruvate. ATP + Oxaloacetate <=> ADP + Phosphoenolpyruvate + CO2 (R00341, EC 4.1.1.49). Catalysed by phosphoenolpyruvate carboxykinase (ATP): pckA (EFK13_15535).
2) Phosphoenolpyruvate <=> 2-Phospho-D-glycerate. Reaction R00658 (eno), as in step 9 of reaction sequence 8.
3) 2-Phospho-D-glycerate <=> 3-Phospho-D-glycerate. Reaction R01518 (gpmI), as in step 8 of reaction sequence 8.
4) 3-Phospho-D-glycerate <=> 3-Phospho-D-glyceroyl phosphate. Reaction R01512 (EFK13_17415), as in step 7 of reaction sequence 8.
5) 3-Phospho-D-glyceroyl phosphate <=> D-Glyceraldehyde 3-phosphate. Reaction R01061 (gap, EFK13_14760), as in step 6 of reaction sequence 8. Alternatively: Reaction R01063 (EFK13_14760), as in step 6 of reaction sequence 8.
6) D-Glyceraldehyde 3-phosphate <=> Glycerone phosphate. Reaction R01015 (tpiA), as in step 5 of reaction sequence 8.
7) Glycerone phosphate + D-Glyceraldehyde 3-phosphate <=> D-Fructose 1,6-bisphosphate. Reaction R01068 (EFK13_19105), as in step 4 of reaction sequence 8.
8) D-Fructose 1,6-bisphosphate <=> D-Fructose 6-phosphate. D-Fructose 1,6-bisphosphate + H2O <=> D-Fructose 6-phosphate + Orthophosphate (R00762, EC 3.1.3.11). Catalysed by fructose-1,6-bisphosphatase II: glpX (EFK13_19090); fructose-1,6-bisphosphatase III: fbp (EFK13_20605).

[Reaction sequence 14]
1) Chorismate <=> Isochorismate (R01717, EC 5.4.4.2). Catalysed by isochorismate synthase: dhbC (EFK13_16405); menaquinone-specific isochorismate synthase: EFK13_15670.
2) Isochorismate <=> 2-Succinyl-5-enolpyruvyl-6-hydroxy-3-cyclohexene-1-carboxylate. Isochorismate + 2-Oxoglutarate <=> 2-Succinyl-5-enolpyruvyl-6-hydroxy-3-cyclohexene-1-carboxylate + CO2 (R08165, EC 2.2.1.9). Catalysed by 2-succinyl-5-enolpyruvyl-6-hydroxy-3-cyclohexene-1-carboxylate synthase: menD (EFK13_15665).
3) 2-Succinyl-5-enolpyruvyl-6-hydroxy-3-cyclohexene-1-carboxylate <=> (1R,6R)-6-Hydroxy-2-succinylcyclohexa-2,4-diene-1-carboxylate. 2-Succinyl-5-enolpyruvyl-6-hydroxy-3-cyclohexene-1-carboxylate <=> (1R,6R)-6-Hydroxy-2-succinylcyclohexa-2,4-diene-1-carboxylate + Pyruvate (R08166, EC 4.2.99.20). Catalysed by 2-succinyl-6-hydroxy-2,4-cyclohexadiene-1-carboxylate synthase: menH (EFK13_15660).
4) (1R,6R)-6-Hydroxy-2-succinylcyclohexa-2,4-diene-1-carboxylate <=> 2-Succinylbenzoate. 2-Succinylbenzoate + H2O <=> (1R,6R)-6-Hydroxy-2-succinylcyclohexa-2,4-diene-1-carboxylate (R04031, EC 4.2.1.113). Catalysed by o-succinylbenzoate synthase: menC (EFK13_15645).
5) 2-Succinylbenzoate <=> 2-Succinylbenzoyl-CoA. ATP + 2-Succinylbenzoate + CoA <=> AMP + Diphosphate + 2-Succinylbenzoyl-CoA (R04030, EC 6.2.1.26). Catalysed by o-succinylbenzoate---CoA ligase: EFK13_15650.
6) 2-Succinylbenzoyl-CoA <=> 1,4-Dihydroxy-2-naphthoyl-CoA. 2-Succinylbenzoyl-CoA <=> 1,4-Dihydroxy-2-naphthoyl-CoA + H2O (R07263, EC 4.1.3.36). Catalysed by naphthoate synthase: menB (EFK13_15655).
7) 1,4-Dihydroxy-2-naphthoyl-CoA <=> 1,4-Dihydroxy-2-naphthoate. 1,4-Dihydroxy-2-naphthoyl-CoA + H2O <=> 1,4-Dihydroxy-2-naphthoate + CoA (R07262, EC 3.1.2.28). Catalysed by 1,4-dihydroxy-2-naphthoyl-CoA hydrolase: EFK13_16245.
8) 1,4-Dihydroxy-2-naphthoate + all-trans-Polyprenyl diphosphate <=> Demethylmenaquinol. all-trans-Polyprenyl diphosphate + 1,4-Dihydroxy-2-naphthoate <=> Demethylmenaquinol + Diphosphate + CO2 (R10757, EC 2.5.1.74). Catalysed by 1,4-dihydroxy-2-naphthoate polyprenyltransferase: EFK13_19790.
9) Demethylmenaquinol <=> Menaquinol. Demethylmenaquinol + S-Adenosyl-L-methionine <=> Menaquinol + S-Adenosyl-L-homocysteine (R09736, EC 2.1.1.163). Catalysed by demethylmenaquinone methyltransferase / 2-methoxy-6-polyprenyl-1,4-benzoquinol methylase: menG (EFK13_11535).

[Reaction sequence 15]
1) D-Glyceraldehyde 3-phosphate + Pyruvate <=> 1-Deoxy-D-xylulose 5-phosphate. Pyruvate + D-Glyceraldehyde 3-phosphate <=> 1-Deoxy-D-xylulose 5-phosphate + CO2 (R05636, EC 2.2.1.7). Catalysed by 1-deoxy-D-xylulose-5-phosphate synthase: dxs (EFK13_12340).
2) 1-Deoxy-D-xylulose 5-phosphate <=> 2-C-Methyl-D-erythritol 4-phosphate. 2-C-Methyl-D-erythritol 4-phosphate + NADP+ <=> 1-Deoxy-D-xylulose 5-phosphate + NADPH + H+ (R05688, EC 1.1.1.267). Catalysed by 1-deoxy-D-xylulose-5-phosphate reductoisomerase: dxr (EFK13_09105).
3) 2-C-Methyl-D-erythritol 4-phosphate <=> 4-(Cytidine 5'-diphospho)-2-C-methyl-D-erythritol. 2-C-Methyl-D-erythritol 4-phosphate + CTP <=> 4-(Cytidine 5'-diphospho)-2-C-methyl-D-erythritol + Diphosphate (R05633, EC 2.7.7.60). Catalysed by 2-C-methyl-D-erythritol 4-phosphate cytidylyltransferase: ispD (EFK13_00600).
4) 4-(Cytidine 5'-diphospho)-2-C-methyl-D-erythritol <=> 2-Phospho-4-(cytidine 5'-diphospho)-2-C-methyl-D-erythritol. 4-(Cytidine 5'-diphospho)-2-C-methyl-D-erythritol + ATP <=> 2-Phospho-4-(cytidine 5'-diphospho)-2-C-methyl-D-erythritol + ADP (R05634, EC 2.7.1.148). Catalysed by 4-diphosphocytidyl-2-C-methyl-D-erythritol kinase: ispE (EFK13_00295).
5) 2-Phospho-4-(cytidine 5'-diphospho)-2-C-methyl-D-erythritol <=> 2-C-Methyl-D-erythritol 2,4-cyclodiphosphate. 2-Phospho-4-(cytidine 5'-diphospho)-2-C-methyl-D-erythritol <=> 2-C-Methyl-D-erythritol 2,4-cyclodiphosphate + CMP (R05637, EC 4.6.1.12). Catalysed by 2-C-methyl-D-erythritol 2,4-cyclodiphosphate synthase: ispF (EFK13_00605).
6) 2-C-Methyl-D-erythritol 2,4-cyclodiphosphate <=> 1-Hydroxy-2-methyl-2-butenyl 4-diphosphate. 2-C-Methyl-D-erythritol 2,4-cyclodiphosphate + 2 Reduced ferredoxin <=> 1-Hydroxy-2-methyl-2-butenyl 4-diphosphate + H2O + 2 Oxidized ferredoxin (R08689, EC 1.17.7.1). Catalysed by (E)-4-hydroxy-3-methylbut-2-enyl-diphosphate synthase: ispG (EFK13_12750). Alternatively: 1-Hydroxy-2-methyl-2-butenyl 4-diphosphate + H2O + Oxidized flavodoxin <=> 2-C-Methyl-D-erythritol 2,4-cyclodiphosphate + Reduced flavodoxin (R10859, EC 1.17.7.3). Catalysed by (E)-4-hydroxy-3-methylbut-2-enyl-diphosphate synthase: ispG.
7) 1-Hydroxy-2-methyl-2-butenyl 4-diphosphate <=> Isopentenyl diphosphate. 1-Hydroxy-2-methyl-2-butenyl 4-diphosphate + 2 Reduced ferredoxin + 2 H+ <=> Isopentenyl diphosphate + 2 Oxidized ferredoxin + H2O (R05884, EC 1.17.7.4). Catalysed by 4-hydroxy-3-methylbut-2-en-1-yl diphosphate reductase: EFK13_12795.
8) Isopentenyl diphosphate <=> Dimethylallyl diphosphate (R01123, EC 5.3.3.2). Catalysed by isopentenyl-diphosphate Delta-isomerase: fni (EFK13_11610).

[Reaction sequence 16]
1) L-Glutamyl-tRNA(Glu) <=> (S)-4-Amino-5-oxopentanoate. L-Glutamyl-tRNA(Glu) + NADPH + H+ <=> (S)-4-Amino-5-oxopentanoate + tRNA(Glu) + NADP+ (R04109, EC 1.2.1.70). Catalysed by glutamyl-tRNA reductase: hemA (EFK13_14310).
2) (S)-4-Amino-5-oxopentanoate <=> 5-Aminolevulinate. 5-Aminolevulinate <=> (S)-4-Amino-5-oxopentanoate (R02272, EC 5.4.3.8). Catalysed by glutamate-1-semialdehyde 2,1-aminomutase: EFK13_04885, hemL (EFK13_14285).
3) 5-Aminolevulinate <=> Porphobilinogen. 2 5-Aminolevulinate <=> Porphobilinogen + 2 H2O (R00036, EC 4.2.1.24). Catalysed by porphobilinogen synthase: hemB (EFK13_14290).
4) Porphobilinogen <=> Hydroxymethylbilane. 4 Porphobilinogen + H2O <=> Hydroxymethylbilane + 4 Ammonia (R00084, EC 2.5.1.61). Catalysed by hydroxymethylbilane synthase: hemC (EFK13_14300).
5) Hydroxymethylbilane <=> Uroporphyrinogen III. Hydroxymethylbilane <=> Uroporphyrinogen III + H2O (R03165, EC 4.2.1.75). Catalysed by uroporphyrinogen-III synthase: EFK13_06845, hemD (EFK13_14295); uroporphyrinogen III methyltransferase / synthase: cobA (EFK13_02035).
6) Uroporphyrinogen III <=> Coproporphyrinogen III. Uroporphyrinogen III <=> Coproporphyrinogen III + 4 CO2 (R03197, EC 4.1.1.37). Catalysed by uroporphyrinogen decarboxylase: hemE (EFK13_05730).
7) Coproporphyrinogen III <=> Coproporphyrin III. Coproporphyrinogen III + 3 Oxygen <=> Coproporphyrin III + 3 Hydrogen peroxide (R04178, EC 1.3.3.15). Catalysed by protoporphyrinogen/coproporphyrinogen III oxidase: hemY (EFK13_05740).
8) Coproporphyrin III <=> Fe-coproporphyrin III. Fe-coproporphyrin III + 2 H+ <=> Coproporphyrin III + Fe2+ (R11329, EC 4.99.1.9). Catalysed by protoporphyrin/coproporphyrin ferrochelatase: hemH (EFK13_05735).
9) Fe-coproporphyrin III <=> Heme. Fe-coproporphyrin III + 2 Hydrogen peroxide <=> Heme + 2 CO2 + 4 H2O (R11522, EC 1.3.98.5). Catalysed by hydrogen peroxide-dependent heme synthase: EFK13_19395.

[Reaction sequence 17]
1) Sulfur-carrier protein <=> Adenylyl-[sulfur-carrier protein]. Sulfur-carrier protein + ATP <=> Adenylyl-[sulfur-carrier protein] + Diphosphate (R07459, EC 2.7.7.73). Catalysed by sulfur carrier protein ThiS adenylyltransferase: thiF (EFK13_06530).
2) Adenylyl-[sulfur-carrier protein] <=> Thiocarboxy-[sulfur-carrier protein]. [Enzyme]-S-sulfanylcysteine + Adenylyl-[sulfur-carrier protein] + Reduced acceptor <=> AMP + Thiocarboxy-[sulfur-carrier protein] + [Enzyme]-cysteine + Acceptor (R07461, EC 2.8.1.4). Catalysed by tRNA uracil 4-sulfurtransferase: thiI (EFK13_15045).
3) New starting compound: Glycine <=> Iminoglycine. Glycine + Oxygen <=> Iminoglycine + Hydrogen peroxide (R07463, EC 1.4.3.19). Catalysed by glycine oxidase: thiO (EFK13_06515).
4) 1-Deoxy-D-xylulose 5-phosphate + Iminoglycine + Thiocarboxy-[sulfur-carrier protein] <=> 2-[(2R,5Z)-2-Carboxy-4-methylthiazol-5(2H)-ylidene]ethyl phosphate. 1-Deoxy-D-xylulose 5-phosphate + Iminoglycine + Thiocarboxy-[sulfur-carrier protein] <=> 2-[(2R,5Z)-2-Carboxy-4-methylthiazol-5(2H)-ylidene]ethyl phosphate + Sulfur-carrier protein + 2 H2O (R10247, EC 2.8.1.10). Catalysed by thiazole synthase: thiG (EFK13_06525).
5) 2-[(2R,5Z)-2-Carboxy-4-methylthiazol-5(2H)-ylidene]ethyl phosphate <=> 2-(2-Carboxy-4-methylthiazol-5-yl)ethyl phosphate (R09977, EC 5.3.99.10). Catalysed by thiazole tautomerase (transcriptional regulator TenI): tenI (EFK13_06510).
6) New starting compound: Aminoimidazole ribotide <=> 4-Amino-2-methyl-5-(phosphooxymethyl)pyrimidine. Aminoimidazole ribotide + S-Adenosyl-L-methionine <=> 4-Amino-2-methyl-5-(phosphooxymethyl)pyrimidine + 5'-Deoxyadenosine + L-Methionine + Formate + CO (R03472, EC 4.1.99.17). Catalysed by phosphomethylpyrimidine synthase: thiC (EFK13_05020).
7) 4-Amino-2-methyl-5-(phosphooxymethyl)pyrimidine <=> 4-Amino-5-hydroxymethyl-2-methylpyrimidine diphosphate. ATP + 4-Amino-2-methyl-5-(phosphooxymethyl)pyrimidine <=> ADP + 4-Amino-5-hydroxymethyl-2-methylpyrimidine diphosphate (R04509, EC 2.7.4.7). Catalysed by hydroxymethylpyrimidine/phosphomethylpyrimidine kinase: thiD (EFK13_06535).
8) 4-Amino-5-hydroxymethyl-2-methylpyrimidine diphosphate + 2-(2-Carboxy-4-methylthiazol-5-yl)ethyl phosphate <=> Thiamin monophosphate. 4-Amino-5-hydroxymethyl-2-methylpyrimidine diphosphate + 2-(2-Carboxy-4-methylthiazol-5-yl)ethyl phosphate <=> Thiamin monophosphate + Diphosphate + CO2 (R10712, EC 2.5.1.3). Catalysed by thiamine-phosphate pyrophosphorylase: thiE (EFK13_19705).
9) Thiamin monophosphate <=> Thiamin diphosphate. ATP + Thiamin monophosphate <=> ADP + Thiamin diphosphate (R00617, EC 2.7.4.16). Catalysed by thiamine-monophosphate kinase: thiL (EFK13_03505).

[Reaction sequence 18]
1) ADP <=> dADP. dADP + Thioredoxin disulfide + H2O <=> Thioredoxin + ADP (R02017, EC 1.17.4.1). Catalysed by ribonucleoside-diphosphate reductase alpha chain: nrdE (EFK13_09535); ribonucleoside-diphosphate reductase beta chain: nrdF (EFK13_09540).
2) dADP <=> dATP. ATP + dADP <=> ADP + dATP (R01137, EC 2.7.4.6). Catalysed by nucleoside-diphosphate kinase: ndk (EFK13_11525).
3) New starting compound: GDP <=> dGDP. dGDP + Thioredoxin disulfide + H2O <=> GDP + Thioredoxin (R02019, EC 1.17.4.1). Catalysed by ribonucleoside-diphosphate reductase alpha chain: nrdE; ribonucleoside-diphosphate reductase beta chain: nrdF.
4) dGDP <=> dGTP. ATP + dGDP <=> ADP + dGTP (R01857, EC 2.7.4.6). Catalysed by nucleoside-diphosphate kinase: ndk.
5) New starting compound: CDP <=> dCDP. dCDP + Thioredoxin disulfide + H2O <=> Thioredoxin + CDP (R02024, EC 1.17.4.1). Catalysed by ribonucleoside-diphosphate reductase alpha chain: nrdE; ribonucleoside-diphosphate reductase beta chain: nrdF.
6) dCDP <=> dCTP. ATP + dCDP <=> ADP + dCTP (R02326, EC 2.7.4.6). Catalysed by nucleoside-diphosphate kinase: ndk.
7) New starting compound: UDP <=> dUDP. dUDP + Thioredoxin disulfide + H2O <=> Thioredoxin + UDP (R02018, EC 1.17.4.1). Catalysed by ribonucleoside-diphosphate reductase alpha chain: nrdE; ribonucleoside-diphosphate reductase beta chain: nrdF.
8) dUDP <=> dUTP. ATP + dUDP <=> ADP + dUTP (R02331, EC 2.7.4.6). Catalysed by nucleoside-diphosphate kinase: ndk.

[Reaction sequence 19]
1) L-Glutamyl-tRNA(Glu) <=> (S)-4-Amino-5-oxopentanoate. Reaction R04109 (hemA), as in step 1 of reaction sequence 16.
2) (S)-4-Amino-5-oxopentanoate <=> 5-Aminolevulinate. Reaction R02272 (EFK13_04885, hemL), as in step 2 of reaction sequence 16.
3) 5-Aminolevulinate <=> Porphobilinogen. Reaction R00036 (hemB), as in step 3 of reaction sequence 16.
4) Porphobilinogen <=> Hydroxymethylbilane. Reaction R00084 (hemC), as in step 4 of reaction sequence 16.
5) Hydroxymethylbilane <=> Uroporphyrinogen III. Reaction R03165 (EFK13_06845, hemD, cobA), as in step 5 of reaction sequence 16.
6) Uroporphyrinogen III <=> Precorrin 2. 2 S-Adenosyl-L-methionine + Uroporphyrinogen III <=> 2 S-Adenosyl-L-homocysteine + Precorrin 2 (R03194, EC 2.1.1.107). Catalysed by uroporphyrin-III C-methyltransferase: cobA (EFK13_08630); uroporphyrinogen III methyltransferase / synthase: cobA.
7) Precorrin 2 <=> Sirohydrochlorin. Precorrin 2 + NAD+ <=> Sirohydrochlorin + NADH + H+ (R03947, EC 1.3.1.76). Catalysed by precorrin-2 dehydrogenase: sirC (EFK13_08640).
8) Sirohydrochlorin <=> Siroheme. Siroheme + 2 H+ <=> Fe2+ + Sirohydrochlorin (R02864, EC 4.99.1.4). Catalysed by sirohydrochlorin ferrochelatase: sirB (EFK13_08635).

[Reaction sequence 20]
1) GTP <=> Formamidopyrimidine nucleoside triphosphate. Reaction R00428 (folE, folE2), as in step 1 of reaction sequence 2.
2) Formamidopyrimidine nucleoside triphosphate <=> 2,5-Diaminopyrimidine nucleoside triphosphate. Reaction R05046 (folE, folE2), as in step 2 of reaction sequence 2.
3) 2,5-Diaminopyrimidine nucleoside triphosphate <=> 2,5-Diamino-6-(5'-triphosphoryl-3',4'-trihydroxy-2'-oxopentyl)-amino-4-oxopyrimidine. Reaction R05048 (folE, folE2), as in step 3 of reaction sequence 2.
4) 2,5-Diamino-6-(5'-triphosphoryl-3',4'-trihydroxy-2'-oxopentyl)-amino-4-oxopyrimidine <=> 7,8-Dihydroneopterin 3'-triphosphate. Reaction R04639 (folE, folE2), as in step 4 of reaction sequence 2.
5) 7,8-Dihydroneopterin 3'-triphosphate <=> 6-Carboxy-5,6,7,8-tetrahydropterin. 7,8-Dihydroneopterin 3'-triphosphate + H2O <=> 6-Carboxy-5,6,7,8-tetrahydropterin + Acetaldehyde + Triphosphate (R09959, EC 4.1.2.50). Catalysed by 6-pyruvoyltetrahydropterin/6-carboxytetrahydropterin synthase: queD (EFK13_07660).
6) 6-Carboxy-5,6,7,8-tetrahydropterin <=> 7-Carboxy-7-carbaguanine. 6-Carboxy-5,6,7,8-tetrahydropterin <=> 7-Carboxy-7-carbaguanine + Ammonia (R10002, EC 4.3.99.3). Catalysed by 7-carboxy-7-deazaguanine synthase: queE (EFK13_07665).
7) 7-Carboxy-7-carbaguanine <=> 7-Cyano-7-carbaguanine. 2 ATP + Ammonia + 7-Carboxy-7-carbaguanine <=> 2 AMP + 2 Diphosphate + 7-Cyano-7-carbaguanine (R09978, EC 6.3.4.20). Catalysed by 7-cyano-7-deazaguanine synthase: queC (EFK13_07655).
8) 7-Cyano-7-carbaguanine <=> 7-Aminomethyl-7-carbaguanine. 7-Aminomethyl-7-carbaguanine + 2 NADP+ <=> 7-Cyano-7-carbaguanine + 2 NADPH + 2 H+ (R07605, EC 1.7.1.13). Catalysed by 7-cyano-7-deazaguanine reductase: queF (EFK13_07670).

[Reaction sequence 21]
1) Phosphoenolpyruvate + D-Erythrose 4-phosphate <=> 2-Dehydro-3-deoxy-D-arabino-heptonate 7-phosphate. Phosphoenolpyruvate + D-Erythrose 4-phosphate + H2O <=> 2-Dehydro-3-deoxy-D-arabino-heptonate 7-phosphate + Orthophosphate (R01826, EC 2.5.1.54). Catalysed by 3-deoxy-7-phosphoheptulonate synthase / chorismate mutase: EFK13_15130.
2) 2-Dehydro-3-deoxy-D-arabino-heptonate 7-phosphate <=> 3-Dehydroquinate. 2-Dehydro-3-deoxy-D-arabino-heptonate 7-phosphate <=> 3-Dehydroquinate + Orthophosphate (R03083, EC 4.2.3.4). Catalysed by 3-dehydroquinate synthase: aroB (EFK13_11510).
3) 3-Dehydroquinate <=> 3-Dehydroshikimate. 3-Dehydroquinate <=> 3-Dehydroshikimate + H2O (R03084, EC 4.2.1.10). Catalysed by 3-dehydroquinate dehydratase I: aroD (EFK13_11710); 3-dehydroquinate dehydratase II: aroQ (EFK13_12440).
4) 3-Dehydroshikimate <=> Shikimate. Shikimate + NADP+ <=> 3-Dehydroshikimate + NADPH + H+ (R02413, EC 1.1.1.25). Catalysed by shikimate dehydrogenase: aroE (EFK13_13055).
5) Shikimate <=> Shikimate 3-phosphate. ATP + Shikimate <=> ADP + Shikimate 3-phosphate (R02412, EC 2.7.1.71). Catalysed by shikimate kinase: EFK13_01970.
6) Shikimate 3-phosphate <=> 5-O-(1-Carboxyvinyl)-3-phosphoshikimate. Phosphoenolpyruvate + Shikimate 3-phosphate <=> Orthophosphate + 5-O-(1-Carboxyvinyl)-3-phosphoshikimate (R03460, EC 2.5.1.19). Catalysed by 3-phosphoshikimate 1-carboxyvinyltransferase: aroA (EFK13_11460).
7) 5-O-(1-Carboxyvinyl)-3-phosphoshikimate <=> Chorismate. 5-O-(1-Carboxyvinyl)-3-phosphoshikimate <=> Chorismate + Orthophosphate (R01714, EC 4.2.3.5). Catalysed by chorismate synthase: aroC (EFK13_11515).

The pathway described above: Metabolic pathways - Bacillus cabrialesii
KEGG pathway bcab01100
